Fatty acid biosynthesis - Limnohabitans sp. MORI2
KEGG pathway limm00061
Organism: Limnohabitans sp. MORI2 (Prokaryotes > Bacteria > Betaproteobacteria > Limnohabitans)
The steps and any description are KEGG's general ones. This genome's genes are matched to them by orthology.
Only part of this genome's gene assignments is listed here.
Class: Metabolism > Lipid metabolism

[Fatty acid biosynthesis, elongation (module M00083, complete in this genome)]
1) Acetyl-[acyl-carrier protein] + Malonyl-[acyl-carrier protein] => Acetoacetyl-[acp]. Acetyl-[acyl-carrier protein] + Malonyl-[acyl-carrier protein] <=> Acetoacetyl-[acp] + CO2 + Acyl-carrier protein (R04355, EC 2.3.1.179). Catalysed by 3-oxoacyl-[acyl-carrier-protein] synthase II: fabF (LMORI2_19350).
2) Acetoacetyl-[acp] <=> (3R)-3-Hydroxybutanoyl-[acyl-carrier protein]. (3R)-3-Hydroxybutanoyl-[acyl-carrier protein] + NADP+ <=> Acetoacetyl-[acp] + NADPH + H+ (R04533, EC 1.1.1.100). Catalysed by 3-oxoacyl-[acyl-carrier protein] reductase: LMORI2_20090.
3) (3R)-3-Hydroxybutanoyl-[acyl-carrier protein] <=> But-2-enoyl-[acyl-carrier protein]. Reaction R04428.
4) But-2-enoyl-[acyl-carrier protein] <=> Butyryl-[acp]. Butyryl-[acp] + NAD+ <=> But-2-enoyl-[acyl-carrier protein] + NADH + H+ (R04429, EC 1.3.1.9). Catalysed by enoyl-[acyl-carrier protein] reductase I: fabI_1 (LMORI2_05440), fabI_2 (LMORI2_11510). Alternatively: Butyryl-[acp] + NADP+ <=> But-2-enoyl-[acyl-carrier protein] + NADPH + H+ (R04430, EC 1.3.1.10). Catalysed by enoyl-[acyl-carrier protein] reductase I: fabI_1, fabI_2.
5) Butyryl-[acp] + Malonyl-[acyl-carrier protein] => 3-Oxohexanoyl-[acp]. Butyryl-[acp] + Malonyl-[acyl-carrier protein] <=> 3-Oxohexanoyl-[acp] + CO2 + Acyl-carrier protein (R04952, EC 2.3.1.179). Catalysed by 3-oxoacyl-[acyl-carrier-protein] synthase II: fabF.
6) 3-Oxohexanoyl-[acp] <=> (3R)-3-Hydroxyhexanoyl-[acyl-carrier protein]. (3R)-3-Hydroxyhexanoyl-[acyl-carrier protein] + NADP+ <=> 3-Oxohexanoyl-[acp] + NADPH + H+ (R04953, EC 1.1.1.100). Catalysed by 3-oxoacyl-[acyl-carrier protein] reductase: LMORI2_20090.
7) (3R)-3-Hydroxyhexanoyl-[acyl-carrier protein] <=> trans-Hex-2-enoyl-[acp]. Reaction R04954.
8) trans-Hex-2-enoyl-[acp] <=> Hexanoyl-[acp]. Hexanoyl-[acp] + NAD+ <=> trans-Hex-2-enoyl-[acp] + NADH + H+ (R04955, EC 1.3.1.9). Catalysed by enoyl-[acyl-carrier protein] reductase I: fabI_1, fabI_2. Alternatively: Hexanoyl-[acp] + NADP+ <=> trans-Hex-2-enoyl-[acp] + NADPH + H+ (R04956, EC 1.3.1.10). Catalysed by enoyl-[acyl-carrier protein] reductase I: fabI_1, fabI_2.
9) Hexanoyl-[acp] + Malonyl-[acyl-carrier protein] => 3-Oxooctanoyl-[acp]. Hexanoyl-[acp] + Malonyl-[acyl-carrier protein] <=> 3-Oxooctanoyl-[acp] + CO2 + Acyl-carrier protein (R04957, EC 2.3.1.179). Catalysed by 3-oxoacyl-[acyl-carrier-protein] synthase II: fabF.
10) 3-Oxooctanoyl-[acp] <=> (3R)-3-Hydroxyoctanoyl-[acyl-carrier protein]. (3R)-3-Hydroxyoctanoyl-[acyl-carrier protein] + NADP+ <=> 3-Oxooctanoyl-[acp] + NADPH + H+ (R04536, EC 1.1.1.100). Catalysed by 3-oxoacyl-[acyl-carrier protein] reductase: LMORI2_20090.
11) (3R)-3-Hydroxyoctanoyl-[acyl-carrier protein] <=> trans-Oct-2-enoyl-[acp]. Reaction R04537.
12) trans-Oct-2-enoyl-[acp] <=> Octanoyl-[acp]. Octanoyl-[acp] + NAD+ <=> trans-Oct-2-enoyl-[acp] + NADH + H+ (R04958, EC 1.3.1.9). Catalysed by enoyl-[acyl-carrier protein] reductase I: fabI_1, fabI_2. Alternatively: Octanoyl-[acp] + NADP+ <=> trans-Oct-2-enoyl-[acp] + NADPH + H+ (R04959, EC 1.3.1.10). Catalysed by enoyl-[acyl-carrier protein] reductase I: fabI_1, fabI_2.
13) Octanoyl-[acp] + Malonyl-[acyl-carrier protein] => 3-Oxodecanoyl-[acp]. Octanoyl-[acp] + Malonyl-[acyl-carrier protein] <=> 3-Oxodecanoyl-[acp] + CO2 + Acyl-carrier protein (R04960, EC 2.3.1.179). Catalysed by 3-oxoacyl-[acyl-carrier-protein] synthase II: fabF.
14) 3-Oxodecanoyl-[acp] <=> (3R)-3-Hydroxydecanoyl-[acyl-carrier protein]. (3R)-3-Hydroxydecanoyl-[acyl-carrier protein] + NADP+ <=> 3-Oxodecanoyl-[acp] + NADPH (R04534, EC 1.1.1.100). Catalysed by 3-oxoacyl-[acyl-carrier protein] reductase: LMORI2_20090.
15) (3R)-3-Hydroxydecanoyl-[acyl-carrier protein] <=> trans-Dec-2-enoyl-[acp]. Reaction R04535.
16) trans-Dec-2-enoyl-[acp] <=> Decanoyl-[acp]. Decanoyl-[acp] + NAD+ <=> trans-Dec-2-enoyl-[acp] + NADH + H+ (R04961, EC 1.3.1.9). Catalysed by enoyl-[acyl-carrier protein] reductase I: fabI_1, fabI_2. Alternatively: Decanoyl-[acp] + NADP+ <=> trans-Dec-2-enoyl-[acp] + NADPH + H+ (R04962, EC 1.3.1.10). Catalysed by enoyl-[acyl-carrier protein] reductase I: fabI_1, fabI_2.
17) Decanoyl-[acp] + Malonyl-[acyl-carrier protein] => 3-Oxododecanoyl-[acp]. Decanoyl-[acp] + Malonyl-[acyl-carrier protein] <=> 3-Oxododecanoyl-[acp] + CO2 + Acyl-carrier protein (R04963, EC 2.3.1.179). Catalysed by 3-oxoacyl-[acyl-carrier-protein] synthase II: fabF.
18) 3-Oxododecanoyl-[acp] <=> (3R)-3-Hydroxydodecanoyl-[acyl-carrier protein]. (3R)-3-Hydroxydodecanoyl-[acyl-carrier protein] + NADP+ <=> 3-Oxododecanoyl-[acp] + NADPH + H+ (R04964, EC 1.1.1.100). Catalysed by 3-oxoacyl-[acyl-carrier protein] reductase: LMORI2_20090.
19) (3R)-3-Hydroxydodecanoyl-[acyl-carrier protein] <=> trans-Dodec-2-enoyl-[acp]. Reaction R04965.
20) trans-Dodec-2-enoyl-[acp] <=> Dodecanoyl-[acyl-carrier protein]. Dodecanoyl-[acyl-carrier protein] + NAD+ <=> trans-Dodec-2-enoyl-[acp] + NADH + H+ (R04724, EC 1.3.1.9). Catalysed by enoyl-[acyl-carrier protein] reductase I: fabI_1, fabI_2. Alternatively: Dodecanoyl-[acyl-carrier protein] + NADP+ <=> trans-Dodec-2-enoyl-[acp] + NADPH + H+ (R04725, EC 1.3.1.10). Catalysed by enoyl-[acyl-carrier protein] reductase I: fabI_1, fabI_2.
21) Dodecanoyl-[acyl-carrier protein] + Malonyl-[acyl-carrier protein] => 3-Oxotetradecanoyl-[acp]. Dodecanoyl-[acyl-carrier protein] + Malonyl-[acyl-carrier protein] <=> 3-Oxotetradecanoyl-[acp] + CO2 + Acyl-carrier protein (R04726, EC 2.3.1.179). Catalysed by 3-oxoacyl-[acyl-carrier-protein] synthase II: fabF.
22) 3-Oxotetradecanoyl-[acp] <=> (3R)-3-Hydroxytetradecanoyl-[acyl-carrier protein]. (3R)-3-Hydroxytetradecanoyl-[acyl-carrier protein] + NADP+ <=> 3-Oxotetradecanoyl-[acp] + NADPH + H+ (R04566, EC 1.1.1.100). Catalysed by 3-oxoacyl-[acyl-carrier protein] reductase: LMORI2_20090.
23) (3R)-3-Hydroxytetradecanoyl-[acyl-carrier protein] <=> trans-Tetradec-2-enoyl-[acp]. Reaction R04568.
24) trans-Tetradec-2-enoyl-[acp] <=> Tetradecanoyl-[acp]. Tetradecanoyl-[acp] + NAD+ <=> trans-Tetradec-2-enoyl-[acp] + NADH + H+ (R04966, EC 1.3.1.9). Catalysed by enoyl-[acyl-carrier protein] reductase I: fabI_1, fabI_2. Alternatively: Tetradecanoyl-[acp] + NADP+ <=> trans-Tetradec-2-enoyl-[acp] + NADPH + H+ (R04967, EC 1.3.1.10). Catalysed by enoyl-[acyl-carrier protein] reductase I: fabI_1, fabI_2.
25) Tetradecanoyl-[acp] + Malonyl-[acyl-carrier protein] => 3-Oxohexadecanoyl-[acp]. Tetradecanoyl-[acp] + Malonyl-[acyl-carrier protein] <=> 3-Oxohexadecanoyl-[acp] + CO2 + Acyl-carrier protein (R04968, EC 2.3.1.179). Catalysed by 3-oxoacyl-[acyl-carrier-protein] synthase II: fabF.
26) 3-Oxohexadecanoyl-[acp] <=> (3R)-3-Hydroxypalmitoyl-[acyl-carrier protein]. (3R)-3-Hydroxypalmitoyl-[acyl-carrier protein] + NADP+ <=> 3-Oxohexadecanoyl-[acp] + NADPH + H+ (R04543, EC 1.1.1.100). Catalysed by 3-oxoacyl-[acyl-carrier protein] reductase: LMORI2_20090.
27) (3R)-3-Hydroxypalmitoyl-[acyl-carrier protein] <=> trans-Hexadec-2-enoyl-[acp]. Reaction R04544.
28) trans-Hexadec-2-enoyl-[acp] <=> Hexadecanoyl-[acp]. Hexadecanoyl-[acp] + NAD+ <=> trans-Hexadec-2-enoyl-[acp] + NADH + H+ (R04969, EC 1.3.1.9). Catalysed by enoyl-[acyl-carrier protein] reductase I: fabI_1, fabI_2. Alternatively: Hexadecanoyl-[acp] + NADP+ <=> trans-Hexadec-2-enoyl-[acp] + NADPH + H+ (R04970, EC 1.3.1.10). Catalysed by enoyl-[acyl-carrier protein] reductase I: fabI_1, fabI_2.

[Fatty acid biosynthesis, initiation (module M00082, partly present)]
1) Acetyl-CoA <=> Malonyl-CoA. ATP + Acetyl-CoA + HCO3- <=> ADP + Orthophosphate + Malonyl-CoA (R00742, EC 6.4.1.2). Catalysed by acetyl-CoA carboxylase, biotin carboxylase subunit: accC (LMORI2_04560); acetyl-CoA carboxylase carboxyl transferase subunit beta: accD (LMORI2_19190); acetyl-CoA carboxylase biotin carboxyl carrier protein: accB (LMORI2_04550).
2) Malonyl-CoA => Malonyl-[acyl-carrier protein]. Malonyl-CoA + Acyl-carrier protein <=> CoA + Malonyl-[acyl-carrier protein] (R01626, EC 2.3.1.39). Catalysed by [acyl-carrier-protein] S-malonyltransferase: fabD-1 (LMORI2_19380).
3) From the substrate of step 1: Acetyl-CoA => Acetyl-[acyl-carrier protein]. Reaction R01624.
4) Acetyl-[acyl-carrier protein] + Malonyl-[acyl-carrier protein] => Acetoacetyl-[acp]. Reaction R04355 (fabF), as in step 1 of module M00083.
- Alternative to steps 3-4: Acetyl-CoA + Malonyl-[acyl-carrier protein] => Acetoacetyl-[acp]. Acetyl-CoA + Malonyl-[acyl-carrier protein] <=> Acetoacetyl-[acp] + CoA + CO2 (R10707, EC 2.3.1.180). Catalysed by 3-oxoacyl-[acyl-carrier-protein] synthase III: fabH (LMORI2_19390).

[Further reactions]
- Acyl-[acyl-carrier protein] + Malonyl-[acyl-carrier protein] => 3-Oxoacyl-[acyl-carrier protein]. Acyl-[acyl-carrier protein] + Malonyl-[acyl-carrier protein] <=> 3-Oxoacyl-[acyl-carrier protein] + CO2 + Acyl-carrier protein (R02768, EC 2.3.1.179). Catalysed by 3-oxoacyl-[acyl-carrier-protein] synthase II: fabF.
- 3-Oxoacyl-[acyl-carrier protein] <=> (3R)-3-Hydroxyacyl-[acyl-carrier protein]. (3R)-3-Hydroxyacyl-[acyl-carrier protein] + NADP+ <=> 3-Oxoacyl-[acyl-carrier protein] + NADPH + H+ (R02767, EC 1.1.1.100). Catalysed by 3-oxoacyl-[acyl-carrier protein] reductase: LMORI2_20090.
- trans-2,3-Dehydroacyl-[acyl-carrier protein] <=> Acyl-[acyl-carrier protein]. Acyl-[acyl-carrier protein] + NAD+ <=> trans-2,3-Dehydroacyl-[acyl-carrier protein] + NADH + H+ (R01403, EC 1.3.1.9). Catalysed by enoyl-[acyl-carrier protein] reductase I: fabI_1, fabI_2.
- trans-2,3-Dehydroacyl-[acyl-carrier protein] <=> Acyl-[acyl-carrier protein]. Acyl-[acyl-carrier protein] + NADP+ <=> trans-2,3-Dehydroacyl-[acyl-carrier protein] + NADPH + H+ (R01404, EC 1.3.1.10). Catalysed by enoyl-[acyl-carrier protein] reductase I: fabI_1, fabI_2.
- Hexadecanoyl-[acp] + Malonyl-[acyl-carrier protein] => 3-Oxostearoyl-[acp]. Hexadecanoyl-[acp] + Malonyl-[acyl-carrier protein] <=> 3-Oxostearoyl-[acp] + Acyl-carrier protein + CO2 (R07762, EC 2.3.1.179). Catalysed by 3-oxoacyl-[acyl-carrier-protein] synthase II: fabF.
- 3-Oxostearoyl-[acp] <=> (3R)-3-Hydroxyoctadecanoyl-[acyl-carrier protein]. 3-Oxostearoyl-[acp] + NADPH + H+ <=> (3R)-3-Hydroxyoctadecanoyl-[acyl-carrier protein] + NADP+ (R07763, EC 1.1.1.100). Catalysed by 3-oxoacyl-[acyl-carrier protein] reductase: LMORI2_20090.
- (2E)-Octadecenoyl-[acp] <=> Octadecanoyl-[acyl-carrier protein]. (2E)-Octadecenoyl-[acp] + NADH + H+ <=> Octadecanoyl-[acyl-carrier protein] + NAD+ (R07765, EC 1.3.1.9). Catalysed by enoyl-[acyl-carrier protein] reductase I: fabI_1, fabI_2.

[Modules complete in this genome]
- Fatty acid biosynthesis, elongation (M00083)
